Cardiolipin Biosynthesis CL(20:4(5Z,8Z,11Z,14Z)/18:1(11Z)/22:5(4Z,7Z,10Z,13Z,16Z)/18:1(11Z)) (SMP0079841, PW080857)

Organism: Bos taurus
Category: Metabolic

Description:
Cardiolipin (CL) is an important component of the inner mitochondrial membrane where it constitutes about 20% of the total lipid composition. It is essential for the optimal function of numerous enzymes that are involved in mitochondrial energy metabolism. (Wikipedia) Cardiolipin biosynthesis occurs mainly in the mitochondria, but there also exists an alternative synthesis route for CDP-diacylglycerol that takes place in the endoplasmic reticulum. This second route may supplement this pathway. All membrane-localized enzymes are coloured dark green in the image. First, dihydroxyacetone phosphate (or glycerone phosphate) from glycolysis is used by the cytosolic enzyme glycerol-3-phosphate dehydrogenase [NAD(+)] to synthesize sn-glycerol 3-phosphate. Second, the mitochondrial outer membrane enzyme glycerol-3-phosphate acyltransferase esterifies an acyl-group to the sn-1 position of sn-glycerol 3-phosphate to form 1-acyl-sn-glycerol 3-phosphate (lysophosphatidic acid or LPA). Third, the enzyme 1-acyl-sn-glycerol-3-phosphate acyltransferase converts LPA into phosphatidic acid (PA or 1,2-diacyl-sn-glycerol 3-phosphate) by esterifying an acyl-group to the sn-2 position of the glycerol backbone. PA is then transferred to the inner mitochondrial membrane to continue cardiolipin synthesis. Fourth, magnesium-dependent phosphatidate cytidylyltransferase catalyzes the conversion of PA into CDP-diacylglycerol. Fifth, CDP-diacylglycerol--glycerol-3-phosphate 3-phosphatidyltransferase synthesizes phosphatidylglycerophosphate (PGP). Sixth, phosphatidylglycerophosphatase and protein-tyrosine phosphatase dephosphorylates PGP to form phosphatidylglycerol (PG). Last, cardiolipin synthase catalyzes the synthesis of cardiolipin by transferring a phosphatidyl group from a second CDP-diacylglycerol to PG. It requires a divalent metal cation cofactor.

Steps:
1. NADH + Dihydroxyacetone phosphate + Hydrogen Ion => NAD + Glycerol 3-phosphate; enzyme: Glycerol-3-phosphate dehydrogenase [NAD(+)], cytoplasmic (GPD1)
2. Arachidonyl-CoA + Glycerol 3-phosphate => Coenzyme A + LPA(20:4(5Z,8Z,11Z,14Z)/0:0); enzyme: Dihydroxyacetone phosphate acyltransferase (GNPAT)
3. LPA(20:4(5Z,8Z,11Z,14Z)/0:0) + cis-Vaccenoyl-CoA => Coenzyme A + PA(20:4(5Z,8Z,11Z,14Z)/18:1(11Z)); enzyme: 1-acyl-sn-glycerol-3-phosphate acyltransferase delta (AGPAT4)
4. Transport: PA(20:4(5Z,8Z,11Z,14Z)/18:1(11Z)) [Mitochondrial Outer Membrane] => PA(20:4(5Z,8Z,11Z,14Z)/18:1(11Z)) [Mitochondrial Inner Membrane]
5. Cytidine triphosphate + PA(20:4(5Z,8Z,11Z,14Z)/18:1(11Z)) => CDP-DG(20:4(5Z,8Z,11Z,14Z)/18:1(11Z)) + Pyrophosphate; enzyme: Phosphatidate cytidylyltransferase 2 (CDS2); EC 2.7.7.41
6. CDP-DG(20:4(5Z,8Z,11Z,14Z)/18:1(11Z)) + Glycerol 3-phosphate => Cytidine monophosphate + PGP(20:4(5Z,8Z,11Z,14Z)/18:1(11Z)); enzyme: CDP-diacylglycerol--glycerol-3-phosphate 3-phosphatidyltransferase, mitochondrial (PGS1); EC 2.7.8.5
7. Water + PGP(20:4(5Z,8Z,11Z,14Z)/18:1(11Z)) => Phosphate + PG(20:4(5Z,8Z,11Z,14Z)/18:1(11Z)); enzyme: Protein tyrosine phosphatase, mitochondrial 1 (PTPMT1)
8. CDP-DG(22:5(4Z,7Z,10Z,13Z,16Z)/18:1(11Z)) + PG(20:4(5Z,8Z,11Z,14Z)/18:1(11Z)) => Cytidine monophosphate + CL(20:4(5Z,8Z,11Z,14Z)/18:1(11Z)/22:5(4Z,7Z,10Z,13Z,16Z)/18:1(11Z)); enzyme: CRLS1 protein (CRLS1)

Linked pathways:
Glycolysis via Dihydroxyacetone phosphate

Proteins:
Glycerol-3-phosphate dehydrogenase [NAD(+)], cytoplasmic (GPD1, Q5EA88); Phosphatidate cytidylyltransferase 2 (CDS2, A0JNC1); Dihydroxyacetone phosphate acyltransferase (GNPAT, A4IF87); CDP-diacylglycerol--glycerol-3-phosphate 3-phosphatidyltransferase, mitochondrial (PGS1, Q2KJ28); CRLS1 protein (CRLS1, A5PJS7); Protein tyrosine phosphatase, mitochondrial 1 (PTPMT1, Q2NKZ7); 1-acyl-sn-glycerol-3-phosphate acyltransferase delta (AGPAT4, Q5E9R2)

Metabolites:
Arachidonyl-CoA; CDP-DG(20:4(5Z,8Z,11Z,14Z)/18:1(11Z)); CDP-DG(22:5(4Z,7Z,10Z,13Z,16Z)/18:1(11Z)); CL(20:4(5Z,8Z,11Z,14Z)/18:1(11Z)/22:5(4Z,7Z,10Z,13Z,16Z)/18:1(11Z)); Coenzyme A; Cytidine monophosphate; Cytidine triphosphate; Dihydroxyacetone phosphate; Glycerol 3-phosphate; Hydrogen Ion; LPA(20:4(5Z,8Z,11Z,14Z)/0:0); NAD; NADH; PA(20:4(5Z,8Z,11Z,14Z)/18:1(11Z)); PG(20:4(5Z,8Z,11Z,14Z)/18:1(11Z)); PGP(20:4(5Z,8Z,11Z,14Z)/18:1(11Z)); Phosphate; Pyrophosphate; Water; cis-Vaccenoyl-CoA